One subsystem of Lactobacillus namurensis str. Chizuka 01 (Tjmoutinho/Lactobacillus), a genome-scale metabolic model of Levilactobacillus namurensis str. Chizuka 01: 6 reactions and 6 genes.
The model file names no subsystems; reactions are grouped by the subsystem or pathway that their identifiers have in BiGG, VMH, KEGG or MetaCyc, so a group may be only a fragment of its pathway.

1. Methylthioadenosine methylthioribohydrolase, EC 3.2.2.16, 3.2.2.9
   H2O + 5-Methylthioadenosine <-> Adenine + 5-Methylthio-D-ribose  (cytosol)
   Genes: 1302286_._3_._peg_._80 and 1302286_._3_._peg_._80

2. S-Adenosyl-L-homocysteine homocysteinylribohydrolase, EC 3.2.2.9
   H2O + S-Adenosyl-homocysteine <-> Adenine + S-Ribosylhomocysteine  (cytosol)
   Genes: 1302286_._3_._peg_._80 and 1302286_._3_._peg_._80

3. O3-acetyl-L-serine:hydrogen-sulfide 2-amino-2-carboxyethyltransferase, EC 2.5.1.47, 2.5.1.65
   H2S + O-Acetyl-L-serine -> Acetate + L-Cysteine  (cytosol)
   Genes: 1302286_._3_._peg_._1853

4. ATP:L-methionine S-adenosyltransferase, EC 2.5.1.6
   H2O + ATP + L-Methionine -> Phosphate + PPi + S-Adenosyl-L-methionine + H+  (cytosol)
   Genes: 1302286_._3_._peg_._5

5. 3-Mercaptolactate:NAD+ oxidoreductase, EC 1.1.1.27
   NAD + 3-Mercaptolactate <-> NADH + H+ + Mercaptopyruvate  (cytosol)
   Genes: 1302286_._3_._peg_._2000 or 1302286_._3_._peg_._467

6. Succinyl-CoA:L-homoserine O-succinyltransferase, EC 2.3.1.46
   Succinyl-CoA + L-Homoserine -> CoA + O-Succinyl-L-homoserine  (cytosol)
   Genes: 1302286_._3_._peg_._1852

Subsystem: Cysteine and methionine metabolism